# Pancreatic lipase-related protein 2 (gene PNLIPRP2, UniProt P54317, HMDBP00245, locus 10q25.3); also called PL-RP2, Galactolipase (part 3 of 28)

Organism: Homo sapiens

## Associated metabolites
TG(14:0/20:0/20:3n6); TG(14:0/20:0/20:4(5Z,8Z,11Z,14Z)); TG(14:0/20:0/22:2(13Z,16Z)); TG(14:0/20:0/22:4(7Z,10Z,13Z,16Z)); TG(14:0/20:0/22:5(4Z,7Z,10Z,13Z,16Z)); TG(14:0/20:0/18:3(9Z,12Z,15Z)); TG(14:0/20:0/18:4(6Z,9Z,12Z,15Z)); TG(14:0/20:0/20:4(8Z,11Z,14Z,17Z)); TG(14:0/20:0/20:5(5Z,8Z,11Z,14Z,17Z)); TG(14:0/20:0/22:5(7Z,10Z,13Z,16Z,19Z)); TG(14:0/20:0/22:6(4Z,7Z,10Z,13Z,16Z,19Z)); TG(14:0/20:0/O-18:0); TG(14:0/22:0/14:0); TG(14:0/22:0/15:0); TG(14:0/22:0/16:0); TG(14:0/22:0/18:0); TG(14:0/22:0/20:0); TG(14:0/22:0/22:0); TG(14:0/22:0/24:0); TG(14:0/22:0/14:1(9Z)); TG(14:0/22:0/16:1(9Z)); TG(14:0/22:0/18:1(11Z)); TG(14:0/22:0/18:1(9Z)); TG(14:0/22:0/20:1(11Z)); TG(14:0/22:0/20:3(5Z,8Z,11Z)); TG(14:0/22:0/22:1(13Z)); TG(14:0/22:0/24:1(15Z)); TG(14:0/22:0/18:2(9Z,12Z)); TG(14:0/22:0/18:3(6Z,9Z,12Z)); TG(14:0/22:0/20:2n6); TG(14:0/22:0/20:3n6); TG(14:0/22:0/20:4(5Z,8Z,11Z,14Z)); TG(14:0/22:0/22:2(13Z,16Z)); TG(14:0/22:0/22:4(7Z,10Z,13Z,16Z)); TG(14:0/22:0/22:5(4Z,7Z,10Z,13Z,16Z)); TG(14:0/22:0/18:3(9Z,12Z,15Z)); TG(14:0/22:0/18:4(6Z,9Z,12Z,15Z)); TG(14:0/22:0/20:4(8Z,11Z,14Z,17Z)); TG(14:0/22:0/20:5(5Z,8Z,11Z,14Z,17Z)); TG(14:0/22:0/22:5(7Z,10Z,13Z,16Z,19Z)); TG(14:0/22:0/22:6(4Z,7Z,10Z,13Z,16Z,19Z)); TG(14:0/22:0/O-18:0); TG(14:0/24:0/14:0); TG(14:0/24:0/15:0); TG(14:0/24:0/16:0); TG(14:0/24:0/18:0); TG(14:0/24:0/20:0); TG(14:0/24:0/22:0); TG(14:0/24:0/24:0); TG(14:0/24:0/14:1(9Z)); TG(14:0/24:0/16:1(9Z)); TG(14:0/24:0/18:1(11Z)); TG(14:0/24:0/18:1(9Z)); TG(14:0/24:0/20:1(11Z)); TG(14:0/24:0/20:3(5Z,8Z,11Z)); TG(14:0/24:0/22:1(13Z)); TG(14:0/24:0/24:1(15Z)); TG(14:0/24:0/18:2(9Z,12Z)); TG(14:0/24:0/18:3(6Z,9Z,12Z)); TG(14:0/24:0/20:2n6); TG(14:0/24:0/20:3n6); TG(14:0/24:0/20:4(5Z,8Z,11Z,14Z)); TG(14:0/24:0/22:2(13Z,16Z)); TG(14:0/24:0/22:4(7Z,10Z,13Z,16Z)); TG(14:0/24:0/22:5(4Z,7Z,10Z,13Z,16Z)); TG(14:0/24:0/18:3(9Z,12Z,15Z)); TG(14:0/24:0/18:4(6Z,9Z,12Z,15Z)); TG(14:0/24:0/20:4(8Z,11Z,14Z,17Z)); TG(14:0/24:0/20:5(5Z,8Z,11Z,14Z,17Z)); TG(14:0/24:0/22:5(7Z,10Z,13Z,16Z,19Z)); TG(14:0/24:0/22:6(4Z,7Z,10Z,13Z,16Z,19Z)); TG(14:0/24:0/O-18:0); TG(14:0/14:1(9Z)/14:0); TG(14:0/14:1(9Z)/15:0); TG(14:0/14:1(9Z)/16:0); TG(14:0/14:1(9Z)/18:0); TG(14:0/14:1(9Z)/20:0); TG(14:0/14:1(9Z)/22:0); TG(14:0/14:1(9Z)/24:0); TG(14:0/14:1(9Z)/14:1(9Z)); TG(14:0/14:1(9Z)/16:1(9Z)); TG(14:0/14:1(9Z)/18:1(11Z)); TG(14:0/14:1(9Z)/18:1(9Z)); TG(14:0/14:1(9Z)/20:1(11Z)); TG(14:0/14:1(9Z)/20:3(5Z,8Z,11Z)); TG(14:0/14:1(9Z)/22:1(13Z)); TG(14:0/14:1(9Z)/24:1(15Z)); TG(14:0/14:1(9Z)/18:2(9Z,12Z)); TG(14:0/14:1(9Z)/18:3(6Z,9Z,12Z)); TG(14:0/14:1(9Z)/20:2n6); TG(14:0/14:1(9Z)/20:3n6); TG(14:0/14:1(9Z)/20:4(5Z,8Z,11Z,14Z)); TG(14:0/14:1(9Z)/22:2(13Z,16Z)); TG(14:0/14:1(9Z)/22:4(7Z,10Z,13Z,16Z)); TG(14:0/14:1(9Z)/22:5(4Z,7Z,10Z,13Z,16Z)); TG(14:0/14:1(9Z)/18:3(9Z,12Z,15Z)); TG(14:0/14:1(9Z)/18:4(6Z,9Z,12Z,15Z)); TG(14:0/14:1(9Z)/20:4(8Z,11Z,14Z,17Z)); TG(14:0/14:1(9Z)/20:5(5Z,8Z,11Z,14Z,17Z)); TG(14:0/14:1(9Z)/22:5(7Z,10Z,13Z,16Z,19Z)); TG(14:0/14:1(9Z)/22:6(4Z,7Z,10Z,13Z,16Z,19Z)); TG(14:0/14:1(9Z)/O-18:0); TG(14:0/16:1(9Z)/14:0); TG(14:0/16:1(9Z)/15:0); TG(14:0/16:1(9Z)/16:0); TG(14:0/16:1(9Z)/18:0); TG(14:0/16:1(9Z)/20:0); TG(14:0/16:1(9Z)/22:0); TG(14:0/16:1(9Z)/24:0); TG(14:0/16:1(9Z)/14:1(9Z)); TG(14:0/16:1(9Z)/16:1(9Z)); TG(14:0/16:1(9Z)/18:1(11Z)); TG(14:0/16:1(9Z)/18:1(9Z)); TG(14:0/16:1(9Z)/20:1(11Z)); TG(14:0/16:1(9Z)/20:3(5Z,8Z,11Z)); TG(14:0/16:1(9Z)/22:1(13Z)); TG(14:0/16:1(9Z)/24:1(15Z)); TG(14:0/16:1(9Z)/18:2(9Z,12Z)); TG(14:0/16:1(9Z)/18:3(6Z,9Z,12Z)); TG(14:0/16:1(9Z)/20:2n6); TG(14:0/16:1(9Z)/20:3n6); TG(14:0/16:1(9Z)/20:4(5Z,8Z,11Z,14Z)); TG(14:0/16:1(9Z)/22:2(13Z,16Z)); TG(14:0/16:1(9Z)/22:4(7Z,10Z,13Z,16Z)); TG(14:0/16:1(9Z)/22:5(4Z,7Z,10Z,13Z,16Z)); TG(14:0/16:1(9Z)/18:3(9Z,12Z,15Z)); TG(14:0/16:1(9Z)/18:4(6Z,9Z,12Z,15Z)); TG(14:0/16:1(9Z)/20:4(8Z,11Z,14Z,17Z)); TG(14:0/16:1(9Z)/20:5(5Z,8Z,11Z,14Z,17Z)); TG(14:0/16:1(9Z)/22:5(7Z,10Z,13Z,16Z,19Z)); TG(14:0/16:1(9Z)/22:6(4Z,7Z,10Z,13Z,16Z,19Z)); TG(14:0/16:1(9Z)/O-18:0); TG(14:0/18:1(11Z)/14:0); TG(14:0/18:1(11Z)/15:0); TG(14:0/18:1(11Z)/16:0); TG(14:0/18:1(11Z)/18:0); TG(14:0/18:1(11Z)/20:0); TG(14:0/18:1(11Z)/22:0); TG(14:0/18:1(11Z)/24:0); TG(14:0/18:1(11Z)/14:1(9Z)); TG(14:0/18:1(11Z)/16:1(9Z)); TG(14:0/18:1(11Z)/18:1(11Z)); TG(14:0/18:1(11Z)/18:1(9Z)); TG(14:0/18:1(11Z)/20:1(11Z)); TG(14:0/18:1(11Z)/20:3(5Z,8Z,11Z)); TG(14:0/18:1(11Z)/22:1(13Z)); TG(14:0/18:1(11Z)/24:1(15Z)); TG(14:0/18:1(11Z)/18:2(9Z,12Z)); TG(14:0/18:1(11Z)/18:3(6Z,9Z,12Z)); TG(14:0/18:1(11Z)/20:2n6); TG(14:0/18:1(11Z)/20:3n6); TG(14:0/18:1(11Z)/20:4(5Z,8Z,11Z,14Z)); TG(14:0/18:1(11Z)/22:2(13Z,16Z)); TG(14:0/18:1(11Z)/22:4(7Z,10Z,13Z,16Z)); TG(14:0/18:1(11Z)/22:5(4Z,7Z,10Z,13Z,16Z)); TG(14:0/18:1(11Z)/18:3(9Z,12Z,15Z)); TG(14:0/18:1(11Z)/18:4(6Z,9Z,12Z,15Z)); TG(14:0/18:1(11Z)/20:4(8Z,11Z,14Z,17Z)); TG(14:0/18:1(11Z)/20:5(5Z,8Z,11Z,14Z,17Z)); TG(14:0/18:1(11Z)/22:5(7Z,10Z,13Z,16Z,19Z)); TG(14:0/18:1(11Z)/22:6(4Z,7Z,10Z,13Z,16Z,19Z)); TG(14:0/18:1(11Z)/O-18:0); TG(14:0/18:1(9Z)/14:0); TG(14:0/18:1(9Z)/15:0); TG(14:0/18:1(9Z)/16:0); TG(14:0/18:1(9Z)/18:0); TG(14:0/18:1(9Z)/20:0); TG(14:0/18:1(9Z)/22:0); TG(14:0/18:1(9Z)/24:0); TG(14:0/18:1(9Z)/14:1(9Z)); TG(14:0/18:1(9Z)/16:1(9Z)); TG(14:0/18:1(9Z)/18:1(11Z)); TG(14:0/18:1(9Z)/18:1(9Z)); TG(14:0/18:1(9Z)/20:1(11Z)); TG(14:0/18:1(9Z)/20:3(5Z,8Z,11Z)); TG(14:0/18:1(9Z)/22:1(13Z)); TG(14:0/18:1(9Z)/24:1(15Z)); TG(14:0/18:1(9Z)/18:2(9Z,12Z)); TG(14:0/18:1(9Z)/18:3(6Z,9Z,12Z)); TG(14:0/18:1(9Z)/20:2n6); TG(14:0/18:1(9Z)/20:3n6); TG(14:0/18:1(9Z)/20:4(5Z,8Z,11Z,14Z)); TG(14:0/18:1(9Z)/22:2(13Z,16Z)); TG(14:0/18:1(9Z)/22:4(7Z,10Z,13Z,16Z)); TG(14:0/18:1(9Z)/22:5(4Z,7Z,10Z,13Z,16Z)); TG(14:0/18:1(9Z)/18:3(9Z,12Z,15Z)); TG(14:0/18:1(9Z)/18:4(6Z,9Z,12Z,15Z)); TG(14:0/18:1(9Z)/20:4(8Z,11Z,14Z,17Z)); TG(14:0/18:1(9Z)/20:5(5Z,8Z,11Z,14Z,17Z)); TG(14:0/18:1(9Z)/22:5(7Z,10Z,13Z,16Z,19Z)); TG(14:0/18:1(9Z)/22:6(4Z,7Z,10Z,13Z,16Z,19Z)); TG(14:0/18:1(9Z)/O-18:0); TG(14:0/20:1(11Z)/14:0); TG(14:0/20:1(11Z)/15:0); TG(14:0/20:1(11Z)/16:0); TG(14:0/20:1(11Z)/18:0); TG(14:0/20:1(11Z)/20:0); TG(14:0/20:1(11Z)/22:0); TG(14:0/20:1(11Z)/24:0); TG(14:0/20:1(11Z)/14:1(9Z)); TG(14:0/20:1(11Z)/16:1(9Z)); TG(14:0/20:1(11Z)/18:1(11Z)); TG(14:0/20:1(11Z)/18:1(9Z)); TG(14:0/20:1(11Z)/20:1(11Z)); TG(14:0/20:1(11Z)/20:3(5Z,8Z,11Z)); TG(14:0/20:1(11Z)/22:1(13Z)); TG(14:0/20:1(11Z)/24:1(15Z)); TG(14:0/20:1(11Z)/18:2(9Z,12Z)); TG(14:0/20:1(11Z)/18:3(6Z,9Z,12Z)); TG(14:0/20:1(11Z)/20:2n6); TG(14:0/20:1(11Z)/20:3n6); TG(14:0/20:1(11Z)/20:4(5Z,8Z,11Z,14Z)); TG(14:0/20:1(11Z)/22:2(13Z,16Z)); TG(14:0/20:1(11Z)/22:4(7Z,10Z,13Z,16Z)); TG(14:0/20:1(11Z)/22:5(4Z,7Z,10Z,13Z,16Z)); TG(14:0/20:1(11Z)/18:3(9Z,12Z,15Z)); TG(14:0/20:1(11Z)/18:4(6Z,9Z,12Z,15Z)); TG(14:0/20:1(11Z)/20:4(8Z,11Z,14Z,17Z)); TG(14:0/20:1(11Z)/20:5(5Z,8Z,11Z,14Z,17Z)); TG(14:0/20:1(11Z)/22:5(7Z,10Z,13Z,16Z,19Z)); TG(14:0/20:1(11Z)/22:6(4Z,7Z,10Z,13Z,16Z,19Z)); TG(14:0/20:1(11Z)/O-18:0); TG(14:0/20:3(5Z,8Z,11Z)/14:0); TG(14:0/20:3(5Z,8Z,11Z)/15:0); TG(14:0/20:3(5Z,8Z,11Z)/16:0); TG(14:0/20:3(5Z,8Z,11Z)/18:0); TG(14:0/20:3(5Z,8Z,11Z)/20:0); TG(14:0/20:3(5Z,8Z,11Z)/22:0); TG(14:0/20:3(5Z,8Z,11Z)/24:0); TG(14:0/20:3(5Z,8Z,11Z)/14:1(9Z)); TG(14:0/20:3(5Z,8Z,11Z)/16:1(9Z)); TG(14:0/20:3(5Z,8Z,11Z)/18:1(11Z)); TG(14:0/20:3(5Z,8Z,11Z)/18:1(9Z)); TG(14:0/20:3(5Z,8Z,11Z)/20:1(11Z)); TG(14:0/20:3(5Z,8Z,11Z)/20:3(5Z,8Z,11Z)); TG(14:0/20:3(5Z,8Z,11Z)/22:1(13Z)); TG(14:0/20:3(5Z,8Z,11Z)/24:1(15Z)); TG(14:0/20:3(5Z,8Z,11Z)/18:2(9Z,12Z)); TG(14:0/20:3(5Z,8Z,11Z)/18:3(6Z,9Z,12Z)); TG(14:0/20:3(5Z,8Z,11Z)/20:2n6); TG(14:0/20:3(5Z,8Z,11Z)/20:3n6); TG(14:0/20:3(5Z,8Z,11Z)/20:4(5Z,8Z,11Z,14Z)); TG(14:0/20:3(5Z,8Z,11Z)/22:2(13Z,16Z)); TG(14:0/20:3(5Z,8Z,11Z)/22:4(7Z,10Z,13Z,16Z)); TG(14:0/20:3(5Z,8Z,11Z)/22:5(4Z,7Z,10Z,13Z,16Z)); TG(14:0/20:3(5Z,8Z,11Z)/18:3(9Z,12Z,15Z)); TG(14:0/20:3(5Z,8Z,11Z)/18:4(6Z,9Z,12Z,15Z)); TG(14:0/20:3(5Z,8Z,11Z)/20:4(8Z,11Z,14Z,17Z)); TG(14:0/20:3(5Z,8Z,11Z)/20:5(5Z,8Z,11Z,14Z,17Z)); TG(14:0/20:3(5Z,8Z,11Z)/22:5(7Z,10Z,13Z,16Z,19Z)); TG(14:0/20:3(5Z,8Z,11Z)/22:6(4Z,7Z,10Z,13Z,16Z,19Z)); TG(14:0/20:3(5Z,8Z,11Z)/O-18:0); TG(14:0/22:1(13Z)/14:0); TG(14:0/22:1(13Z)/15:0); TG(14:0/22:1(13Z)/16:0); TG(14:0/22:1(13Z)/18:0); TG(14:0/22:1(13Z)/20:0); TG(14:0/22:1(13Z)/22:0); TG(14:0/22:1(13Z)/24:0); TG(14:0/22:1(13Z)/14:1(9Z)); TG(14:0/22:1(13Z)/16:1(9Z)); TG(14:0/22:1(13Z)/18:1(11Z)); TG(14:0/22:1(13Z)/18:1(9Z)); TG(14:0/22:1(13Z)/20:1(11Z)); TG(14:0/22:1(13Z)/20:3(5Z,8Z,11Z)); TG(14:0/22:1(13Z)/22:1(13Z)); TG(14:0/22:1(13Z)/24:1(15Z)); TG(14:0/22:1(13Z)/18:2(9Z,12Z)); TG(14:0/22:1(13Z)/18:3(6Z,9Z,12Z)); TG(14:0/22:1(13Z)/20:2n6); TG(14:0/22:1(13Z)/20:3n6); TG(14:0/22:1(13Z)/20:4(5Z,8Z,11Z,14Z)); TG(14:0/22:1(13Z)/22:2(13Z,16Z)); TG(14:0/22:1(13Z)/22:4(7Z,10Z,13Z,16Z)); TG(14:0/22:1(13Z)/22:5(4Z,7Z,10Z,13Z,16Z)); TG(14:0/22:1(13Z)/18:3(9Z,12Z,15Z)); TG(14:0/22:1(13Z)/18:4(6Z,9Z,12Z,15Z)); TG(14:0/22:1(13Z)/20:4(8Z,11Z,14Z,17Z)); TG(14:0/22:1(13Z)/20:5(5Z,8Z,11Z,14Z,17Z)); TG(14:0/22:1(13Z)/22:5(7Z,10Z,13Z,16Z,19Z)); TG(14:0/22:1(13Z)/22:6(4Z,7Z,10Z,13Z,16Z,19Z)); TG(14:0/22:1(13Z)/O-18:0); TG(14:0/24:1(15Z)/14:0); TG(14:0/24:1(15Z)/15:0); TG(14:0/24:1(15Z)/16:0); TG(14:0/24:1(15Z)/18:0); TG(14:0/24:1(15Z)/20:0); TG(14:0/24:1(15Z)/22:0); TG(14:0/24:1(15Z)/24:0); TG(14:0/24:1(15Z)/14:1(9Z)); TG(14:0/24:1(15Z)/16:1(9Z)); TG(14:0/24:1(15Z)/18:1(11Z)); TG(14:0/24:1(15Z)/18:1(9Z)); TG(14:0/24:1(15Z)/20:1(11Z)); TG(14:0/24:1(15Z)/20:3(5Z,8Z,11Z)); TG(14:0/24:1(15Z)/22:1(13Z)); TG(14:0/24:1(15Z)/24:1(15Z)); TG(14:0/24:1(15Z)/18:2(9Z,12Z)); TG(14:0/24:1(15Z)/18:3(6Z,9Z,12Z)); TG(14:0/24:1(15Z)/20:2n6); TG(14:0/24:1(15Z)/20:3n6); TG(14:0/24:1(15Z)/20:4(5Z,8Z,11Z,14Z)); TG(14:0/24:1(15Z)/22:2(13Z,16Z)); TG(14:0/24:1(15Z)/22:4(7Z,10Z,13Z,16Z)); TG(14:0/24:1(15Z)/22:5(4Z,7Z,10Z,13Z,16Z)); TG(14:0/24:1(15Z)/18:3(9Z,12Z,15Z)); TG(14:0/24:1(15Z)/18:4(6Z,9Z,12Z,15Z)); TG(14:0/24:1(15Z)/20:4(8Z,11Z,14Z,17Z)); TG(14:0/24:1(15Z)/20:5(5Z,8Z,11Z,14Z,17Z)); TG(14:0/24:1(15Z)/22:5(7Z,10Z,13Z,16Z,19Z)); TG(14:0/24:1(15Z)/22:6(4Z,7Z,10Z,13Z,16Z,19Z)); TG(14:0/24:1(15Z)/O-18:0); TG(14:0/18:2(9Z,12Z)/14:0); TG(14:0/18:2(9Z,12Z)/15:0); TG(14:0/18:2(9Z,12Z)/16:0); TG(14:0/18:2(9Z,12Z)/18:0); TG(14:0/18:2(9Z,12Z)/20:0); TG(14:0/18:2(9Z,12Z)/22:0); TG(14:0/18:2(9Z,12Z)/24:0); TG(14:0/18:2(9Z,12Z)/14:1(9Z)); TG(14:0/18:2(9Z,12Z)/16:1(9Z)); TG(14:0/18:2(9Z,12Z)/18:1(11Z)); TG(14:0/18:2(9Z,12Z)/18:1(9Z)); TG(14:0/18:2(9Z,12Z)/20:1(11Z)); TG(14:0/18:2(9Z,12Z)/20:3(5Z,8Z,11Z)); TG(14:0/18:2(9Z,12Z)/22:1(13Z)); TG(14:0/18:2(9Z,12Z)/24:1(15Z)); TG(14:0/18:2(9Z,12Z)/18:2(9Z,12Z)); TG(14:0/18:2(9Z,12Z)/18:3(6Z,9Z,12Z)); TG(14:0/18:2(9Z,12Z)/20:2n6); TG(14:0/18:2(9Z,12Z)/20:3n6); TG(14:0/18:2(9Z,12Z)/20:4(5Z,8Z,11Z,14Z)); TG(14:0/18:2(9Z,12Z)/22:2(13Z,16Z)); TG(14:0/18:2(9Z,12Z)/22:4(7Z,10Z,13Z,16Z)); TG(14:0/18:2(9Z,12Z)/22:5(4Z,7Z,10Z,13Z,16Z)); TG(14:0/18:2(9Z,12Z)/18:3(9Z,12Z,15Z)); TG(14:0/18:2(9Z,12Z)/18:4(6Z,9Z,12Z,15Z)); TG(14:0/18:2(9Z,12Z)/20:4(8Z,11Z,14Z,17Z)); TG(14:0/18:2(9Z,12Z)/20:5(5Z,8Z,11Z,14Z,17Z)); TG(14:0/18:2(9Z,12Z)/22:5(7Z,10Z,13Z,16Z,19Z)); TG(14:0/18:2(9Z,12Z)/22:6(4Z,7Z,10Z,13Z,16Z,19Z)); TG(14:0/18:2(9Z,12Z)/O-18:0); TG(14:0/18:3(6Z,9Z,12Z)/14:0); TG(14:0/18:3(6Z,9Z,12Z)/15:0); TG(14:0/18:3(6Z,9Z,12Z)/16:0); TG(14:0/18:3(6Z,9Z,12Z)/18:0); TG(14:0/18:3(6Z,9Z,12Z)/20:0); TG(14:0/18:3(6Z,9Z,12Z)/22:0); TG(14:0/18:3(6Z,9Z,12Z)/24:0); TG(14:0/18:3(6Z,9Z,12Z)/14:1(9Z)); TG(14:0/18:3(6Z,9Z,12Z)/16:1(9Z)); TG(14:0/18:3(6Z,9Z,12Z)/18:1(11Z)); TG(14:0/18:3(6Z,9Z,12Z)/18:1(9Z)); TG(14:0/18:3(6Z,9Z,12Z)/20:1(11Z)); TG(14:0/18:3(6Z,9Z,12Z)/20:3(5Z,8Z,11Z)); TG(14:0/18:3(6Z,9Z,12Z)/22:1(13Z)); TG(14:0/18:3(6Z,9Z,12Z)/24:1(15Z)); TG(14:0/18:3(6Z,9Z,12Z)/18:2(9Z,12Z)); TG(14:0/18:3(6Z,9Z,12Z)/18:3(6Z,9Z,12Z)); TG(14:0/18:3(6Z,9Z,12Z)/20:2n6); TG(14:0/18:3(6Z,9Z,12Z)/20:3n6); TG(14:0/18:3(6Z,9Z,12Z)/20:4(5Z,8Z,11Z,14Z)); TG(14:0/18:3(6Z,9Z,12Z)/22:2(13Z,16Z)); TG(14:0/18:3(6Z,9Z,12Z)/22:4(7Z,10Z,13Z,16Z)); TG(14:0/18:3(6Z,9Z,12Z)/22:5(4Z,7Z,10Z,13Z,16Z)); TG(14:0/18:3(6Z,9Z,12Z)/18:3(9Z,12Z,15Z)); TG(14:0/18:3(6Z,9Z,12Z)/18:4(6Z,9Z,12Z,15Z)); TG(14:0/18:3(6Z,9Z,12Z)/20:4(8Z,11Z,14Z,17Z)); TG(14:0/18:3(6Z,9Z,12Z)/20:5(5Z,8Z,11Z,14Z,17Z)); TG(14:0/18:3(6Z,9Z,12Z)/22:5(7Z,10Z,13Z,16Z,19Z)); TG(14:0/18:3(6Z,9Z,12Z)/22:6(4Z,7Z,10Z,13Z,16Z,19Z)); TG(14:0/18:3(6Z,9Z,12Z)/O-18:0); TG(14:0/20:2n6/14:0); TG(14:0/20:2n6/15:0); TG(14:0/20:2n6/16:0); TG(14:0/20:2n6/18:0); TG(14:0/20:2n6/20:0); TG(14:0/20:2n6/22:0); TG(14:0/20:2n6/24:0); TG(14:0/20:2n6/14:1(9Z)); TG(14:0/20:2n6/16:1(9Z)); TG(14:0/20:2n6/18:1(11Z)); TG(14:0/20:2n6/18:1(9Z)); TG(14:0/20:2n6/20:1(11Z)); TG(14:0/20:2n6/20:3(5Z,8Z,11Z)); TG(14:0/20:2n6/22:1(13Z)); TG(14:0/20:2n6/24:1(15Z)); TG(14:0/20:2n6/18:2(9Z,12Z)); TG(14:0/20:2n6/18:3(6Z,9Z,12Z)); TG(14:0/20:2n6/20:2n6); TG(14:0/20:2n6/20:3n6); TG(14:0/20:2n6/20:4(5Z,8Z,11Z,14Z)); TG(14:0/20:2n6/22:2(13Z,16Z)); TG(14:0/20:2n6/22:4(7Z,10Z,13Z,16Z)); TG(14:0/20:2n6/22:5(4Z,7Z,10Z,13Z,16Z)); TG(14:0/20:2n6/18:3(9Z,12Z,15Z)); TG(14:0/20:2n6/18:4(6Z,9Z,12Z,15Z)); TG(14:0/20:2n6/20:4(8Z,11Z,14Z,17Z)); TG(14:0/20:2n6/20:5(5Z,8Z,11Z,14Z,17Z)); TG(14:0/20:2n6/22:5(7Z,10Z,13Z,16Z,19Z)); TG(14:0/20:2n6/22:6(4Z,7Z,10Z,13Z,16Z,19Z)); TG(14:0/20:2n6/O-18:0); TG(14:0/20:3n6/14:0); TG(14:0/20:3n6/15:0); TG(14:0/20:3n6/16:0); TG(14:0/20:3n6/18:0); TG(14:0/20:3n6/20:0); TG(14:0/20:3n6/22:0); TG(14:0/20:3n6/24:0); TG(14:0/20:3n6/14:1(9Z)); TG(14:0/20:3n6/16:1(9Z)); TG(14:0/20:3n6/18:1(11Z)); TG(14:0/20:3n6/18:1(9Z)); TG(14:0/20:3n6/20:1(11Z)); TG(14:0/20:3n6/20:3(5Z,8Z,11Z)); TG(14:0/20:3n6/22:1(13Z)); TG(14:0/20:3n6/24:1(15Z)); TG(14:0/20:3n6/18:2(9Z,12Z)); TG(14:0/20:3n6/18:3(6Z,9Z,12Z)); TG(14:0/20:3n6/20:2n6); TG(14:0/20:3n6/20:3n6); TG(14:0/20:3n6/20:4(5Z,8Z,11Z,14Z)); TG(14:0/20:3n6/22:2(13Z,16Z)); TG(14:0/20:3n6/22:4(7Z,10Z,13Z,16Z)); TG(14:0/20:3n6/22:5(4Z,7Z,10Z,13Z,16Z)); TG(14:0/20:3n6/18:3(9Z,12Z,15Z)); TG(14:0/20:3n6/18:4(6Z,9Z,12Z,15Z)); TG(14:0/20:3n6/20:4(8Z,11Z,14Z,17Z)); TG(14:0/20:3n6/20:5(5Z,8Z,11Z,14Z,17Z)); TG(14:0/20:3n6/22:5(7Z,10Z,13Z,16Z,19Z)); TG(14:0/20:3n6/22:6(4Z,7Z,10Z,13Z,16Z,19Z)); TG(14:0/20:3n6/O-18:0); TG(14:0/20:4(5Z,8Z,11Z,14Z)/14:0); TG(14:0/20:4(5Z,8Z,11Z,14Z)/15:0); TG(14:0/20:4(5Z,8Z,11Z,14Z)/16:0); TG(14:0/20:4(5Z,8Z,11Z,14Z)/18:0); TG(14:0/20:4(5Z,8Z,11Z,14Z)/20:0); TG(14:0/20:4(5Z,8Z,11Z,14Z)/22:0); TG(14:0/20:4(5Z,8Z,11Z,14Z)/24:0); TG(14:0/20:4(5Z,8Z,11Z,14Z)/14:1(9Z)); TG(14:0/20:4(5Z,8Z,11Z,14Z)/16:1(9Z)); TG(14:0/20:4(5Z,8Z,11Z,14Z)/18:1(11Z)); TG(14:0/20:4(5Z,8Z,11Z,14Z)/18:1(9Z)); TG(14:0/20:4(5Z,8Z,11Z,14Z)/20:1(11Z)); TG(14:0/20:4(5Z,8Z,11Z,14Z)/20:3(5Z,8Z,11Z)); TG(14:0/20:4(5Z,8Z,11Z,14Z)/22:1(13Z)); TG(14:0/20:4(5Z,8Z,11Z,14Z)/24:1(15Z)); TG(14:0/20:4(5Z,8Z,11Z,14Z)/18:2(9Z,12Z)); TG(14:0/20:4(5Z,8Z,11Z,14Z)/18:3(6Z,9Z,12Z)); TG(14:0/20:4(5Z,8Z,11Z,14Z)/20:2n6); TG(14:0/20:4(5Z,8Z,11Z,14Z)/20:3n6); TG(14:0/20:4(5Z,8Z,11Z,14Z)/20:4(5Z,8Z,11Z,14Z)); TG(14:0/20:4(5Z,8Z,11Z,14Z)/22:2(13Z,16Z)); TG(14:0/20:4(5Z,8Z,11Z,14Z)/22:4(7Z,10Z,13Z,16Z)); TG(14:0/20:4(5Z,8Z,11Z,14Z)/22:5(4Z,7Z,10Z,13Z,16Z)); TG(14:0/20:4(5Z,8Z,11Z,14Z)/18:3(9Z,12Z,15Z)); TG(14:0/20:4(5Z,8Z,11Z,14Z)/18:4(6Z,9Z,12Z,15Z)); TG(14:0/20:4(5Z,8Z,11Z,14Z)/20:4(8Z,11Z,14Z,17Z)); TG(14:0/20:4(5Z,8Z,11Z,14Z)/20:5(5Z,8Z,11Z,14Z,17Z)); TG(14:0/20:4(5Z,8Z,11Z,14Z)/22:5(7Z,10Z,13Z,16Z,19Z)); TG(14:0/20:4(5Z,8Z,11Z,14Z)/22:6(4Z,7Z,10Z,13Z,16Z,19Z)); TG(14:0/20:4(5Z,8Z,11Z,14Z)/O-18:0); TG(14:0/22:2(13Z,16Z)/14:0); TG(14:0/22:2(13Z,16Z)/15:0); TG(14:0/22:2(13Z,16Z)/16:0); TG(14:0/22:2(13Z,16Z)/18:0); TG(14:0/22:2(13Z,16Z)/20:0); TG(14:0/22:2(13Z,16Z)/22:0); TG(14:0/22:2(13Z,16Z)/24:0); TG(14:0/22:2(13Z,16Z)/14:1(9Z)); TG(14:0/22:2(13Z,16Z)/16:1(9Z)); TG(14:0/22:2(13Z,16Z)/18:1(11Z)); TG(14:0/22:2(13Z,16Z)/18:1(9Z)); TG(14:0/22:2(13Z,16Z)/20:1(11Z)); TG(14:0/22:2(13Z,16Z)/20:3(5Z,8Z,11Z)); TG(14:0/22:2(13Z,16Z)/22:1(13Z)); TG(14:0/22:2(13Z,16Z)/24:1(15Z)); TG(14:0/22:2(13Z,16Z)/18:2(9Z,12Z)); TG(14:0/22:2(13Z,16Z)/18:3(6Z,9Z,12Z)); TG(14:0/22:2(13Z,16Z)/20:2n6); TG(14:0/22:2(13Z,16Z)/20:3n6); TG(14:0/22:2(13Z,16Z)/20:4(5Z,8Z,11Z,14Z)); TG(14:0/22:2(13Z,16Z)/22:2(13Z,16Z)); TG(14:0/22:2(13Z,16Z)/22:4(7Z,10Z,13Z,16Z)); TG(14:0/22:2(13Z,16Z)/22:5(4Z,7Z,10Z,13Z,16Z)); TG(14:0/22:2(13Z,16Z)/18:3(9Z,12Z,15Z)); TG(14:0/22:2(13Z,16Z)/18:4(6Z,9Z,12Z,15Z)); TG(14:0/22:2(13Z,16Z)/20:4(8Z,11Z,14Z,17Z)); TG(14:0/22:2(13Z,16Z)/20:5(5Z,8Z,11Z,14Z,17Z)); TG(14:0/22:2(13Z,16Z)/22:5(7Z,10Z,13Z,16Z,19Z)); TG(14:0/22:2(13Z,16Z)/22:6(4Z,7Z,10Z,13Z,16Z,19Z)); TG(14:0/22:2(13Z,16Z)/O-18:0); TG(14:0/22:4(7Z,10Z,13Z,16Z)/14:0); TG(14:0/22:4(7Z,10Z,13Z,16Z)/15:0); TG(14:0/22:4(7Z,10Z,13Z,16Z)/16:0); TG(14:0/22:4(7Z,10Z,13Z,16Z)/18:0); TG(14:0/22:4(7Z,10Z,13Z,16Z)/20:0); TG(14:0/22:4(7Z,10Z,13Z,16Z)/22:0); TG(14:0/22:4(7Z,10Z,13Z,16Z)/24:0); TG(14:0/22:4(7Z,10Z,13Z,16Z)/14:1(9Z)); TG(14:0/22:4(7Z,10Z,13Z,16Z)/16:1(9Z)); TG(14:0/22:4(7Z,10Z,13Z,16Z)/18:1(11Z)); TG(14:0/22:4(7Z,10Z,13Z,16Z)/18:1(9Z)); TG(14:0/22:4(7Z,10Z,13Z,16Z)/20:1(11Z)); TG(14:0/22:4(7Z,10Z,13Z,16Z)/20:3(5Z,8Z,11Z)); TG(14:0/22:4(7Z,10Z,13Z,16Z)/22:1(13Z)); TG(14:0/22:4(7Z,10Z,13Z,16Z)/24:1(15Z)); TG(14:0/22:4(7Z,10Z,13Z,16Z)/18:2(9Z,12Z)); TG(14:0/22:4(7Z,10Z,13Z,16Z)/18:3(6Z,9Z,12Z)); TG(14:0/22:4(7Z,10Z,13Z,16Z)/20:2n6); TG(14:0/22:4(7Z,10Z,13Z,16Z)/20:3n6); TG(14:0/22:4(7Z,10Z,13Z,16Z)/20:4(5Z,8Z,11Z,14Z)); TG(14:0/22:4(7Z,10Z,13Z,16Z)/22:2(13Z,16Z)); TG(14:0/22:4(7Z,10Z,13Z,16Z)/22:4(7Z,10Z,13Z,16Z)); TG(14:0/22:4(7Z,10Z,13Z,16Z)/22:5(4Z,7Z,10Z,13Z,16Z)); TG(14:0/22:4(7Z,10Z,13Z,16Z)/18:3(9Z,12Z,15Z)); TG(14:0/22:4(7Z,10Z,13Z,16Z)/18:4(6Z,9Z,12Z,15Z)); TG(14:0/22:4(7Z,10Z,13Z,16Z)/20:4(8Z,11Z,14Z,17Z)); TG(14:0/22:4(7Z,10Z,13Z,16Z)/20:5(5Z,8Z,11Z,14Z,17Z)); TG(14:0/22:4(7Z,10Z,13Z,16Z)/22:5(7Z,10Z,13Z,16Z,19Z)); TG(14:0/22:4(7Z,10Z,13Z,16Z)/22:6(4Z,7Z,10Z,13Z,16Z,19Z)); TG(14:0/22:4(7Z,10Z,13Z,16Z)/O-18:0); TG(14:0/22:5(4Z,7Z,10Z,13Z,16Z)/14:0); TG(14:0/22:5(4Z,7Z,10Z,13Z,16Z)/15:0); TG(14:0/22:5(4Z,7Z,10Z,13Z,16Z)/16:0); TG(14:0/22:5(4Z,7Z,10Z,13Z,16Z)/18:0); TG(14:0/22:5(4Z,7Z,10Z,13Z,16Z)/20:0); TG(14:0/22:5(4Z,7Z,10Z,13Z,16Z)/22:0); TG(14:0/22:5(4Z,7Z,10Z,13Z,16Z)/24:0); TG(14:0/22:5(4Z,7Z,10Z,13Z,16Z)/14:1(9Z)); TG(14:0/22:5(4Z,7Z,10Z,13Z,16Z)/16:1(9Z)); TG(14:0/22:5(4Z,7Z,10Z,13Z,16Z)/18:1(11Z)); TG(14:0/22:5(4Z,7Z,10Z,13Z,16Z)/18:1(9Z)); TG(14:0/22:5(4Z,7Z,10Z,13Z,16Z)/20:1(11Z)); TG(14:0/22:5(4Z,7Z,10Z,13Z,16Z)/20:3(5Z,8Z,11Z)); TG(14:0/22:5(4Z,7Z,10Z,13Z,16Z)/22:1(13Z)); TG(14:0/22:5(4Z,7Z,10Z,13Z,16Z)/24:1(15Z)); TG(14:0/22:5(4Z,7Z,10Z,13Z,16Z)/18:2(9Z,12Z)); TG(14:0/22:5(4Z,7Z,10Z,13Z,16Z)/18:3(6Z,9Z,12Z)); TG(14:0/22:5(4Z,7Z,10Z,13Z,16Z)/20:2n6); TG(14:0/22:5(4Z,7Z,10Z,13Z,16Z)/20:3n6); TG(14:0/22:5(4Z,7Z,10Z,13Z,16Z)/20:4(5Z,8Z,11Z,14Z)); TG(14:0/22:5(4Z,7Z,10Z,13Z,16Z)/22:2(13Z,16Z)); TG(14:0/22:5(4Z,7Z,10Z,13Z,16Z)/22:4(7Z,10Z,13Z,16Z)); TG(14:0/22:5(4Z,7Z,10Z,13Z,16Z)/22:5(4Z,7Z,10Z,13Z,16Z)); TG(14:0/22:5(4Z,7Z,10Z,13Z,16Z)/18:3(9Z,12Z,15Z)); TG(14:0/22:5(4Z,7Z,10Z,13Z,16Z)/18:4(6Z,9Z,12Z,15Z)); TG(14:0/22:5(4Z,7Z,10Z,13Z,16Z)/20:4(8Z,11Z,14Z,17Z)); TG(14:0/22:5(4Z,7Z,10Z,13Z,16Z)/20:5(5Z,8Z,11Z,14Z,17Z)); TG(14:0/22:5(4Z,7Z,10Z,13Z,16Z)/22:5(7Z,10Z,13Z,16Z,19Z)); TG(14:0/22:5(4Z,7Z,10Z,13Z,16Z)/22:6(4Z,7Z,10Z,13Z,16Z,19Z)); TG(14:0/22:5(4Z,7Z,10Z,13Z,16Z)/O-18:0); TG(14:0/18:3(9Z,12Z,15Z)/14:0); TG(14:0/18:3(9Z,12Z,15Z)/15:0); TG(14:0/18:3(9Z,12Z,15Z)/16:0); TG(14:0/18:3(9Z,12Z,15Z)/18:0); TG(14:0/18:3(9Z,12Z,15Z)/20:0); TG(14:0/18:3(9Z,12Z,15Z)/22:0); TG(14:0/18:3(9Z,12Z,15Z)/24:0); TG(14:0/18:3(9Z,12Z,15Z)/14:1(9Z)); TG(14:0/18:3(9Z,12Z,15Z)/16:1(9Z)); TG(14:0/18:3(9Z,12Z,15Z)/18:1(11Z)); TG(14:0/18:3(9Z,12Z,15Z)/18:1(9Z)); TG(14:0/18:3(9Z,12Z,15Z)/20:1(11Z)); TG(14:0/18:3(9Z,12Z,15Z)/20:3(5Z,8Z,11Z)); TG(14:0/18:3(9Z,12Z,15Z)/22:1(13Z)); TG(14:0/18:3(9Z,12Z,15Z)/24:1(15Z)); TG(14:0/18:3(9Z,12Z,15Z)/18:2(9Z,12Z)); TG(14:0/18:3(9Z,12Z,15Z)/18:3(6Z,9Z,12Z)); TG(14:0/18:3(9Z,12Z,15Z)/20:2n6); TG(14:0/18:3(9Z,12Z,15Z)/20:3n6); TG(14:0/18:3(9Z,12Z,15Z)/20:4(5Z,8Z,11Z,14Z)); TG(14:0/18:3(9Z,12Z,15Z)/22:2(13Z,16Z)); TG(14:0/18:3(9Z,12Z,15Z)/22:4(7Z,10Z,13Z,16Z)); TG(14:0/18:3(9Z,12Z,15Z)/22:5(4Z,7Z,10Z,13Z,16Z)); TG(14:0/18:3(9Z,12Z,15Z)/18:3(9Z,12Z,15Z)); TG(14:0/18:3(9Z,12Z,15Z)/18:4(6Z,9Z,12Z,15Z)); TG(14:0/18:3(9Z,12Z,15Z)/20:4(8Z,11Z,14Z,17Z)); TG(14:0/18:3(9Z,12Z,15Z)/20:5(5Z,8Z,11Z,14Z,17Z)); TG(14:0/18:3(9Z,12Z,15Z)/22:5(7Z,10Z,13Z,16Z,19Z)); TG(14:0/18:3(9Z,12Z,15Z)/22:6(4Z,7Z,10Z,13Z,16Z,19Z)); TG(14:0/18:3(9Z,12Z,15Z)/O-18:0); TG(14:0/18:4(6Z,9Z,12Z,15Z)/14:0); TG(14:0/18:4(6Z,9Z,12Z,15Z)/15:0); TG(14:0/18:4(6Z,9Z,12Z,15Z)/16:0); TG(14:0/18:4(6Z,9Z,12Z,15Z)/18:0); TG(14:0/18:4(6Z,9Z,12Z,15Z)/20:0); TG(14:0/18:4(6Z,9Z,12Z,15Z)/22:0); TG(14:0/18:4(6Z,9Z,12Z,15Z)/24:0); TG(14:0/18:4(6Z,9Z,12Z,15Z)/14:1(9Z)); TG(14:0/18:4(6Z,9Z,12Z,15Z)/16:1(9Z)); TG(14:0/18:4(6Z,9Z,12Z,15Z)/18:1(11Z)); TG(14:0/18:4(6Z,9Z,12Z,15Z)/18:1(9Z)); TG(14:0/18:4(6Z,9Z,12Z,15Z)/20:1(11Z)); TG(14:0/18:4(6Z,9Z,12Z,15Z)/20:3(5Z,8Z,11Z)); TG(14:0/18:4(6Z,9Z,12Z,15Z)/22:1(13Z)); TG(14:0/18:4(6Z,9Z,12Z,15Z)/24:1(15Z)); TG(14:0/18:4(6Z,9Z,12Z,15Z)/18:2(9Z,12Z)); TG(14:0/18:4(6Z,9Z,12Z,15Z)/18:3(6Z,9Z,12Z)); TG(14:0/18:4(6Z,9Z,12Z,15Z)/20:2n6); TG(14:0/18:4(6Z,9Z,12Z,15Z)/20:3n6); TG(14:0/18:4(6Z,9Z,12Z,15Z)/20:4(5Z,8Z,11Z,14Z)); TG(14:0/18:4(6Z,9Z,12Z,15Z)/22:2(13Z,16Z)); TG(14:0/18:4(6Z,9Z,12Z,15Z)/22:4(7Z,10Z,13Z,16Z)); TG(14:0/18:4(6Z,9Z,12Z,15Z)/22:5(4Z,7Z,10Z,13Z,16Z)); TG(14:0/18:4(6Z,9Z,12Z,15Z)/18:3(9Z,12Z,15Z)); TG(14:0/18:4(6Z,9Z,12Z,15Z)/18:4(6Z,9Z,12Z,15Z)); TG(14:0/18:4(6Z,9Z,12Z,15Z)/20:4(8Z,11Z,14Z,17Z)); TG(14:0/18:4(6Z,9Z,12Z,15Z)/20:5(5Z,8Z,11Z,14Z,17Z)); TG(14:0/18:4(6Z,9Z,12Z,15Z)/22:5(7Z,10Z,13Z,16Z,19Z)); TG(14:0/18:4(6Z,9Z,12Z,15Z)/22:6(4Z,7Z,10Z,13Z,16Z,19Z)); TG(14:0/18:4(6Z,9Z,12Z,15Z)/O-18:0); TG(14:0/20:4(8Z,11Z,14Z,17Z)/14:0); TG(14:0/20:4(8Z,11Z,14Z,17Z)/15:0); TG(14:0/20:4(8Z,11Z,14Z,17Z)/16:0); TG(14:0/20:4(8Z,11Z,14Z,17Z)/18:0); TG(14:0/20:4(8Z,11Z,14Z,17Z)/20:0); TG(14:0/20:4(8Z,11Z,14Z,17Z)/22:0); TG(14:0/20:4(8Z,11Z,14Z,17Z)/24:0); TG(14:0/20:4(8Z,11Z,14Z,17Z)/14:1(9Z)); TG(14:0/20:4(8Z,11Z,14Z,17Z)/16:1(9Z)); TG(14:0/20:4(8Z,11Z,14Z,17Z)/18:1(11Z)); TG(14:0/20:4(8Z,11Z,14Z,17Z)/18:1(9Z)); TG(14:0/20:4(8Z,11Z,14Z,17Z)/20:1(11Z)); TG(14:0/20:4(8Z,11Z,14Z,17Z)/20:3(5Z,8Z,11Z)); TG(14:0/20:4(8Z,11Z,14Z,17Z)/22:1(13Z)); TG(14:0/20:4(8Z,11Z,14Z,17Z)/24:1(15Z)); TG(14:0/20:4(8Z,11Z,14Z,17Z)/18:2(9Z,12Z)); TG(14:0/20:4(8Z,11Z,14Z,17Z)/18:3(6Z,9Z,12Z)); TG(14:0/20:4(8Z,11Z,14Z,17Z)/20:2n6); TG(14:0/20:4(8Z,11Z,14Z,17Z)/20:3n6); TG(14:0/20:4(8Z,11Z,14Z,17Z)/20:4(5Z,8Z,11Z,14Z)); TG(14:0/20:4(8Z,11Z,14Z,17Z)/22:2(13Z,16Z)); TG(14:0/20:4(8Z,11Z,14Z,17Z)/22:4(7Z,10Z,13Z,16Z)); TG(14:0/20:4(8Z,11Z,14Z,17Z)/22:5(4Z,7Z,10Z,13Z,16Z)); TG(14:0/20:4(8Z,11Z,14Z,17Z)/18:3(9Z,12Z,15Z)); TG(14:0/20:4(8Z,11Z,14Z,17Z)/18:4(6Z,9Z,12Z,15Z)); TG(14:0/20:4(8Z,11Z,14Z,17Z)/20:4(8Z,11Z,14Z,17Z)); TG(14:0/20:4(8Z,11Z,14Z,17Z)/20:5(5Z,8Z,11Z,14Z,17Z)); TG(14:0/20:4(8Z,11Z,14Z,17Z)/22:5(7Z,10Z,13Z,16Z,19Z))